Monobactam biosynthesis - Bartonella sp. Raccoon60
KEGG pathway barr00261
Organism: Bartonella sp. Raccoon60 (Prokaryotes > Bacteria > Alphaproteobacteria > Bartonella)
The steps and any description are KEGG's general ones. This genome's genes are matched to them by orthology.
Class: Metabolism > Biosynthesis of other secondary metabolites

## Reactions
L-Aspartate => 4-Phospho-L-aspartate. ATP + L-Aspartate <=> ADP + 4-Phospho-L-aspartate (R00480, EC 2.7.2.4). Catalysed by aspartate kinase: Bra60_002380.
Pyruvate + L-Aspartate 4-semialdehyde => (2S,4S)-4-Hydroxy-2,3,4,5-tetrahydrodipicolinate. L-Aspartate 4-semialdehyde + Pyruvate <=> (2S,4S)-4-Hydroxy-2,3,4,5-tetrahydrodipicolinate + H2O (R10147, EC 4.3.3.7). Catalysed by 4-hydroxy-tetrahydrodipicolinate synthase: Bra60_008430.
(2S,4S)-4-Hydroxy-2,3,4,5-tetrahydrodipicolinate => 2,3,4,5-Tetrahydrodipicolinate. 2,3,4,5-Tetrahydrodipicolinate + NAD+ + H2O <=> (2S,4S)-4-Hydroxy-2,3,4,5-tetrahydrodipicolinate + NADH + H+ (R04198, EC 1.17.1.8). Catalysed by 4-hydroxy-tetrahydrodipicolinate reductase: Bra60_010680.
(2S,4S)-4-Hydroxy-2,3,4,5-tetrahydrodipicolinate => 2,3,4,5-Tetrahydrodipicolinate. 2,3,4,5-Tetrahydrodipicolinate + NADP+ + H2O <=> (2S,4S)-4-Hydroxy-2,3,4,5-tetrahydrodipicolinate + NADPH + H+ (R04199, EC 1.17.1.8). Catalysed by 4-hydroxy-tetrahydrodipicolinate reductase: Bra60_010680.

## Other genes on the map
Bra60_008510: aspartate semialdehyde dehydrogenase [K00133; EC 1.2.1.11]
